A KEGG organism pathway
Organism: Helicobacter bilis (Prokaryotes > Bacteria > Campylobacterota > Helicobacter)
Derived from the reference map by orthology, which does not show that the pathway is active here.

Reaction sequence 1
1) UMP <=> UDP. ATP + UMP <=> ADP + UDP (R00158, EC 2.7.4.22). Catalysed by uridylate kinase: XJ32_06105.
2) UDP <=> UTP. ATP + UDP <=> ADP + UTP (R00156, EC 2.7.4.6). Catalysed by nucleoside-diphosphate kinase: XJ32_06480.
3) UTP => CTP. ATP + UTP + Ammonia <=> ADP + Orthophosphate + CTP (R00571, EC 6.3.4.2). Catalysed by CTP synthase: XJ32_10465. Alternatively: ATP + UTP + L-Glutamine + H2O <=> ADP + Orthophosphate + CTP + L-Glutamate (R00573, EC 6.3.4.2). Catalysed by CTP synthase: XJ32_10465.
4) CTP <=> CDP. ATP + CDP <=> ADP + CTP (R00570, EC 2.7.4.6). Catalysed by nucleoside-diphosphate kinase: XJ32_06480.

Reaction sequence 2
1) Pantothenate => D-4'-Phosphopantothenate. ATP + Pantothenate <=> ADP + D-4'-Phosphopantothenate (R03018, EC 2.7.1.33). Catalysed by type III pantothenate kinase: XJ32_06915.
2) D-4'-Phosphopantothenate => (R)-4'-Phosphopantothenoyl-L-cysteine. CTP + D-4'-Phosphopantothenate + L-Cysteine <=> CMP + Diphosphate + (R)-4'-Phosphopantothenoyl-L-cysteine (R04231, EC 6.3.2.5). Catalysed by phosphopantothenoylcysteine decarboxylase / phosphopantothenate---cysteine ligase: XJ32_03590.
3) (R)-4'-Phosphopantothenoyl-L-cysteine => Pantetheine 4'-phosphate. (R)-4'-Phosphopantothenoyl-L-cysteine <=> Pantetheine 4'-phosphate + CO2 (R03269, EC 4.1.1.36). Catalysed by phosphopantothenoylcysteine decarboxylase / phosphopantothenate---cysteine ligase: XJ32_03590.
4) Pantetheine 4'-phosphate => Dephospho-CoA. ATP + Pantetheine 4'-phosphate <=> Diphosphate + Dephospho-CoA (R03035, EC 2.7.7.3). Catalysed by pantetheine-phosphate adenylyltransferase: XJ32_06035.
5) Dephospho-CoA => CoA. ATP + Dephospho-CoA <=> ADP + CoA (R00130, EC 2.7.1.24). Catalysed by dephospho-CoA kinase: XJ32_06270.

Reaction sequence 3
1) Pimeloyl-[acyl-carrier protein] => 8-Amino-7-oxononanoate. Pimeloyl-[acyl-carrier protein] + L-Alanine <=> 8-Amino-7-oxononanoate + Acyl-carrier protein + CO2 (R10124, EC 2.3.1.47). Catalysed by 8-amino-7-oxononanoate synthase: XJ32_04785.
2) New starting compound: Pimeloyl-CoA => 8-Amino-7-oxononanoate. Pimeloyl-CoA + L-Alanine <=> 8-Amino-7-oxononanoate + CoA + CO2 (R03210, EC 2.3.1.47). Catalysed by 8-amino-7-oxononanoate synthase: XJ32_04785.
3) 8-Amino-7-oxononanoate => 7,8-Diaminononanoate. S-Adenosyl-L-methionine + 8-Amino-7-oxononanoate <=> S-Adenosyl-4-methylthio-2-oxobutanoate + 7,8-Diaminononanoate (R03231, EC 2.6.1.62). Catalysed by adenosylmethionine---8-amino-7-oxononanoate aminotransferase: XJ32_04790.
4) 7,8-Diaminononanoate => Dethiobiotin. ATP + 7,8-Diaminononanoate + CO2 <=> ADP + Orthophosphate + Dethiobiotin (R03182, EC 6.3.3.3). Catalysed by dethiobiotin synthetase: XJ32_10275, XJ32_10350.
5) Dethiobiotin => Biotin. Dethiobiotin + Sulfur donor + 2 S-Adenosyl-L-methionine + 2 e- + 2 H+ <=> Biotin + 2 L-Methionine + 2 5'-Deoxyadenosine (R01078, EC 2.8.1.6). Catalysed by biotin synthase: XJ32_00530.

Reaction sequence 4
1) Chorismate => 3-[(1-Carboxyvinyl)oxy]benzoate. Chorismate <=> 3-[(1-Carboxyvinyl)oxy]benzoate + H2O (R10666, EC 4.2.1.151). Catalysed by chorismate dehydratase: XJ32_07585.
2) 3-[(1-Carboxyvinyl)oxy]benzoate => 6-Amino-6-deoxyfutalosine. S-Adenosyl-L-methionine + 3-[(1-Carboxyvinyl)oxy]benzoate + H2O <=> 6-Amino-6-deoxyfutalosine + L-Methionine + HCO3- (R10667, EC 2.5.1.120). Catalysed by aminodeoxyfutalosine synthase: XJ32_01345.
3) 6-Amino-6-deoxyfutalosine => Dehypoxanthine futalosine. 6-Amino-6-deoxyfutalosine + H2O <=> Dehypoxanthine futalosine + Adenine (R10668, EC 3.2.2.30). Catalysed by adenosylhomocysteine/aminodeoxyfutalosine nucleosidase: XJ32_03515.
4) Dehypoxanthine futalosine => Cyclic dehypoxanthine futalosine. Dehypoxanthine futalosine + S-Adenosyl-L-methionine <=> Cyclic dehypoxanthine futalosine + 5'-Deoxyadenosine + L-Methionine (R08588, EC 1.21.98.1). Catalysed by cyclic dehypoxanthinyl futalosine synthase: XJ32_06880.
5) Cyclic dehypoxanthine futalosine => 1,4-Dihydroxy-6-naphthoate. Cyclic dehypoxanthine futalosine <=> 1,4-Dihydroxy-6-naphthoate + Glycerone (R08589, EC 4.1.99.29). Catalysed by 5,8-dihydroxy-2-naphthoate synthase: XJ32_09650.

Reaction sequence 5
1) IMP => N6-(1,2-Dicarboxyethyl)-AMP. GTP + IMP + L-Aspartate <=> GDP + Orthophosphate + N6-(1,2-Dicarboxyethyl)-AMP (R01135, EC 6.3.4.4). Catalysed by adenylosuccinate synthase: XJ32_00070.
2) N6-(1,2-Dicarboxyethyl)-AMP => AMP. N6-(1,2-Dicarboxyethyl)-AMP <=> Fumarate + AMP (R01083, EC 4.3.2.2). Catalysed by adenylosuccinate lyase: XJ32_09105.
3) AMP => ADP. ATP + AMP <=> 2 ADP (R00127, EC 2.7.4.3). Catalysed by adenylate kinase: XJ32_07320.
4) ADP => ATP. ATP + NDP <=> ADP + Nucleoside triphosphate (R00331, EC 2.7.4.6). Catalysed by nucleoside-diphosphate kinase: XJ32_06480.

Reaction sequence 6 (genes listed for only part of it)
1) L-Glutamate => L-Glutamyl-tRNA(Glu). tRNA(Glu) + L-Glutamate + ATP <=> L-Glutamyl-tRNA(Glu) + Diphosphate + AMP (R05578, EC 6.1.1.17, 6.1.1.24). Catalysed by glutamyl-tRNA synthetase: XJ32_07860; nondiscriminating glutamyl-tRNA synthetase: XJ32_09935.
2) L-Glutamyl-tRNA(Glu) => (S)-4-Amino-5-oxopentanoate. L-Glutamyl-tRNA(Glu) + NADPH + H+ <=> (S)-4-Amino-5-oxopentanoate + tRNA(Glu) + NADP+ (R04109, EC 1.2.1.70). Catalysed by glutamyl-tRNA reductase: XJ32_08450.
3) (S)-4-Amino-5-oxopentanoate => 5-Aminolevulinate. 5-Aminolevulinate <=> (S)-4-Amino-5-oxopentanoate (R02272, EC 5.4.3.8). Catalysed by glutamate-1-semialdehyde 2,1-aminomutase: XJ32_11330.
4) 5-Aminolevulinate => Porphobilinogen. 2 5-Aminolevulinate <=> Porphobilinogen + 2 H2O (R00036, EC 4.2.1.24). Catalysed by porphobilinogen synthase: XJ32_03575.
5) Porphobilinogen => Hydroxymethylbilane. 4 Porphobilinogen + H2O <=> Hydroxymethylbilane + 4 Ammonia (R00084, EC 2.5.1.61). Catalysed by hydroxymethylbilane synthase: hemC (XJ32_03235).
6) Hydroxymethylbilane => Uroporphyrinogen III. Reaction R03165. No gene is listed for this step.
7) Uroporphyrinogen III => Coproporphyrinogen III. Uroporphyrinogen III <=> Coproporphyrinogen III + 4 CO2 (R03197, EC 4.1.1.37). Catalysed by uroporphyrinogen decarboxylase: XJ32_08775.
8) Coproporphyrinogen III => Protoporphyrinogen IX. Coproporphyrinogen III + 2 S-Adenosyl-L-methionine <=> Protoporphyrinogen IX + 2 CO2 + 2 L-Methionine + 2 5'-Deoxyadenosine (R06895, EC 1.3.98.3). Catalysed by oxygen-independent coproporphyrinogen III oxidase: XJ32_11205.
9) Protoporphyrinogen IX => Protoporphyrin. Protoporphyrinogen IX + 3 Acceptor <=> Protoporphyrin + 3 Reduced acceptor (R12605, EC 1.3.99.-). Catalysed by protoporphyrinogen IX oxidase: XJ32_07225.
10) Protoporphyrin => Heme. Protoporphyrin + Fe2+ <=> Heme + 2 H+ (R00310, EC 4.98.1.1). Catalysed by protoporphyrin/coproporphyrin ferrochelatase: XJ32_05910.

Reaction sequence 7 (genes listed for only part of it)
1) GTP => 2,5-Diamino-6-(5-phospho-D-ribosylamino)pyrimidin-4(3H)-one. GTP + 4 H2O <=> Formate + 2,5-Diamino-6-(5-phospho-D-ribosylamino)pyrimidin-4(3H)-one + 2 Orthophosphate (R00425, EC 3.5.4.25). Catalysed by GTP cyclohydrolase II: XJ32_04710; 3,4-dihydroxy 2-butanone 4-phosphate synthase / GTP cyclohydrolase II: XJ32_04925.
2) 2,5-Diamino-6-(5-phospho-D-ribosylamino)pyrimidin-4(3H)-one => 5-Amino-6-(5'-phosphoribosylamino)uracil. 2,5-Diamino-6-(5-phospho-D-ribosylamino)pyrimidin-4(3H)-one + H2O <=> 5-Amino-6-(5'-phosphoribosylamino)uracil + Ammonia (R03459, EC 3.5.4.26). Catalysed by diaminohydroxyphosphoribosylaminopyrimidine deaminase / 5-amino-6-(5-phosphoribosylamino)uracil reductase: XJ32_04050.
3) 5-Amino-6-(5'-phosphoribosylamino)uracil => 5-Amino-6-(5'-phospho-D-ribitylamino)uracil. 5-Amino-6-(5'-phospho-D-ribitylamino)uracil + NADP+ <=> 5-Amino-6-(5'-phosphoribosylamino)uracil + NADPH + H+ (R03458, EC 1.1.1.193). Catalysed by diaminohydroxyphosphoribosylaminopyrimidine deaminase / 5-amino-6-(5-phosphoribosylamino)uracil reductase: XJ32_04050.
4) 5-Amino-6-(5'-phospho-D-ribitylamino)uracil => 5-Amino-6-(1-D-ribitylamino)uracil. Reaction R07280. No gene is listed for this step.
5) New starting compound: D-Ribulose 5-phosphate => L-3,4-Dihydroxybutan-2-one 4-phosphate. D-Ribulose 5-phosphate <=> L-3,4-Dihydroxybutan-2-one 4-phosphate + Formate (R07281, EC 4.1.99.12). Catalysed by 3,4-dihydroxy 2-butanone 4-phosphate synthase / GTP cyclohydrolase II: XJ32_04925.
6) 5-Amino-6-(1-D-ribitylamino)uracil + L-3,4-Dihydroxybutan-2-one 4-phosphate => 6,7-Dimethyl-8-(D-ribityl)lumazine. 5-Amino-6-(1-D-ribitylamino)uracil + L-3,4-Dihydroxybutan-2-one 4-phosphate <=> 6,7-Dimethyl-8-(D-ribityl)lumazine + 2 H2O + Orthophosphate (R04457, EC 2.5.1.78). Catalysed by 6,7-dimethyl-8-ribityllumazine synthase: ribH (XJ32_07330).
7) 6,7-Dimethyl-8-(D-ribityl)lumazine => Riboflavin. 2 6,7-Dimethyl-8-(D-ribityl)lumazine <=> Riboflavin + 5-Amino-6-(1-D-ribitylamino)uracil (R00066, EC 2.5.1.9). Catalysed by riboflavin synthase: XJ32_01790.
8) Riboflavin => FMN. ATP + Riboflavin <=> ADP + FMN (R00549, EC 2.7.1.26). Catalysed by riboflavin kinase / FMN adenylyltransferase: XJ32_07605.
9) FMN => FAD. ATP + FMN <=> Diphosphate + FAD (R00161, EC 2.7.7.2). Catalysed by riboflavin kinase / FMN adenylyltransferase: XJ32_07605.

Reaction sequence 8 (genes listed for only part of it)
1) Malonyl-[acyl-carrier protein] => Malonyl-[acp] methyl ester. S-Adenosyl-L-methionine + Malonyl-[acyl-carrier protein] <=> S-Adenosyl-L-homocysteine + Malonyl-[acp] methyl ester (R09543, EC 2.1.1.197). Catalysed by malonyl-CoA O-methyltransferase: XJ32_10740.
2) Malonyl-[acp] methyl ester => 3-Ketoglutaryl-[acp] methyl ester. Malonyl-[acp] methyl ester + Malonyl-[acyl-carrier protein] <=> 3-Ketoglutaryl-[acp] methyl ester + CO2 + Acyl-carrier protein (R10115, EC 2.3.1.179). Catalysed by 3-oxoacyl-[acyl-carrier-protein] synthase II: XJ32_04895.
3) 3-Ketoglutaryl-[acp] methyl ester => 3-Hydroxyglutaryl-[acp] methyl ester. 3-Ketoglutaryl-[acp] methyl ester + NADPH + H+ <=> 3-Hydroxyglutaryl-[acp] methyl ester + NADP+ (R10116, EC 1.1.1.100). Catalysed by 3-oxoacyl-[acyl-carrier protein] reductase: XJ32_10970.
4) 3-Hydroxyglutaryl-[acp] methyl ester => Enoylglutaryl-[acp] methyl ester. 3-Hydroxyglutaryl-[acp] methyl ester <=> Enoylglutaryl-[acp] methyl ester + H2O (R10117, EC 4.2.1.59). Catalysed by 3-hydroxyacyl-[acyl-carrier-protein] dehydratase: XJ32_11245.
5) Enoylglutaryl-[acp] methyl ester => Glutaryl-[acp] methyl ester. Reaction R10118. No gene is listed for this step.
6) Glutaryl-[acp] methyl ester => 3-Ketopimeloyl-[acp] methyl ester. Glutaryl-[acp] methyl ester + Malonyl-[acyl-carrier protein] <=> 3-Ketopimeloyl-[acp] methyl ester + CO2 + Acyl-carrier protein (R10119, EC 2.3.1.179). Catalysed by 3-oxoacyl-[acyl-carrier-protein] synthase II: XJ32_04895.
7) 3-Ketopimeloyl-[acp] methyl ester => 3-Hydroxypimeloyl-[acp] methyl ester. 3-Ketopimeloyl-[acp] methyl ester + NADPH + H+ <=> 3-Hydroxypimeloyl-[acp] methyl ester + NADP+ (R10120, EC 1.1.1.100). Catalysed by 3-oxoacyl-[acyl-carrier protein] reductase: XJ32_10970.
8) 3-Hydroxypimeloyl-[acp] methyl ester => Enoylpimeloyl-[acp] methyl ester. 3-Hydroxypimeloyl-[acp] methyl ester <=> Enoylpimeloyl-[acp] methyl ester + H2O (R10121, EC 4.2.1.59). Catalysed by 3-hydroxyacyl-[acyl-carrier-protein] dehydratase: XJ32_11245.
9) Enoylpimeloyl-[acp] methyl ester => Pimeloyl-[acyl-carrier protein] methyl ester. Reaction R10122. No gene is listed for this step.
10) Pimeloyl-[acyl-carrier protein] methyl ester => Pimeloyl-[acyl-carrier protein]. Pimeloyl-[acyl-carrier protein] methyl ester + H2O <=> Pimeloyl-[acyl-carrier protein] + Methanol (R09725, EC 3.1.1.85). Catalysed by pimeloyl-[acyl-carrier protein] methyl ester esterase: XJ32_10745.

Reaction sequence 9
1) L-Glutamine => Carbamoyl phosphate. 2 ATP + L-Glutamine + HCO3- + H2O <=> 2 ADP + Orthophosphate + L-Glutamate + Carbamoyl phosphate (R00575, EC 6.3.5.5). Catalysed by carbamoyl-phosphate synthase large subunit: carB (XJ32_00420); carbamoyl-phosphate synthase small subunit: XJ32_11365.
2) Carbamoyl phosphate => N-Carbamoyl-L-aspartate. Carbamoyl phosphate + L-Aspartate <=> Orthophosphate + N-Carbamoyl-L-aspartate (R01397, EC 2.1.3.2). Catalysed by aspartate carbamoyltransferase catalytic subunit: XJ32_01440.
3) N-Carbamoyl-L-aspartate => (S)-Dihydroorotate. (S)-Dihydroorotate + H2O <=> N-Carbamoyl-L-aspartate (R01993, EC 3.5.2.3). Catalysed by dihydroorotase: XJ32_01165, XJ32_01635.
4) (S)-Dihydroorotate => Orotate. (S)-Dihydroorotate + Quinone <=> Orotate + Hydroquinone (R01868, EC 1.3.5.2). Catalysed by dihydroorotate dehydrogenase: XJ32_05285.
5) Orotate + 5-Phospho-alpha-D-ribose 1-diphosphate => Orotidine 5'-phosphate. Orotidine 5'-phosphate + Diphosphate <=> Orotate + 5-Phospho-alpha-D-ribose 1-diphosphate (R01870, EC 2.4.2.10). Catalysed by orotate phosphoribosyltransferase: XJ32_05490.
6) Orotidine 5'-phosphate => UMP. Orotidine 5'-phosphate <=> UMP + CO2 (R00965, EC 4.1.1.23). Catalysed by orotidine-5'-phosphate decarboxylase: XJ32_07340.

Reaction sequence 10 (genes listed for only part of it)
1) L-Valine <=> 3-Methyl-2-oxobutanoic acid. L-Valine + 2-Oxoglutarate <=> 3-Methyl-2-oxobutanoic acid + L-Glutamate (R01214, EC 2.6.1.42). Catalysed by branched-chain amino acid aminotransferase: XJ32_06080.
2) 3-Methyl-2-oxobutanoic acid => 2-Dehydropantoate. 5,10-Methylenetetrahydrofolate + 3-Methyl-2-oxobutanoic acid + H2O <=> Tetrahydrofolate + 2-Dehydropantoate (R01226, EC 2.1.2.11). Catalysed by 3-methyl-2-oxobutanoate hydroxymethyltransferase: XJ32_08405.
3) 2-Dehydropantoate => (R)-Pantoate. Reaction R02472. No gene is listed for this step.
4) New starting compound: L-Aspartate => beta-Alanine. L-Aspartate <=> beta-Alanine + CO2 (R00489, EC 4.1.1.11). Catalysed by aspartate 1-decarboxylase: XJ32_09800.
5) (R)-Pantoate + beta-Alanine => Pantothenate. ATP + (R)-Pantoate + beta-Alanine <=> AMP + Diphosphate + Pantothenate (R02473, EC 6.3.2.1). Catalysed by pantoate--beta-alanine ligase: XJ32_05975.

Reaction sequence 11 (genes listed for only part of it)
1) Tetrahydrofolate => 5,10-Methylenetetrahydrofolate. 5,10-Methylenetetrahydrofolate + Glycine + H2O <=> Tetrahydrofolate + L-Serine (R00945, EC 2.1.2.1). Catalysed by glycine hydroxymethyltransferase: glyA (XJ32_03220).
2) 5,10-Methylenetetrahydrofolate <=> 5,10-Methenyltetrahydrofolate. 5,10-Methylenetetrahydrofolate + NADP+ <=> 5,10-Methenyltetrahydrofolate + NADPH (R01220, EC 1.5.1.5). Catalysed by methylenetetrahydrofolate dehydrogenase (NADP+) / methenyltetrahydrofolate cyclohydrolase: XJ32_11260.
3) 5,10-Methenyltetrahydrofolate <=> 10-Formyltetrahydrofolate. 5,10-Methenyltetrahydrofolate + H2O <=> 10-Formyltetrahydrofolate + H+ (R01655, EC 3.5.4.9). Catalysed by methylenetetrahydrofolate dehydrogenase (NADP+) / methenyltetrahydrofolate cyclohydrolase: XJ32_11260.
4) 10-Formyltetrahydrofolate => Tetrahydrofolate. Reaction R00943. No gene is listed for this step.

Reaction sequence 12 (genes listed for only part of it)
1) Glycine + NAD+ => ADP-5-ethyl-4-methylthiazole-2-carboxylate. Reaction R12026. No gene is listed for this step.
2) ADP-5-ethyl-4-methylthiazole-2-carboxylate => 2-(2-Carboxy-4-methylthiazol-5-yl)ethyl phosphate. Reaction R10711. No gene is listed for this step.
3) New starting compound: Aminoimidazole ribotide => 4-Amino-2-methyl-5-(phosphooxymethyl)pyrimidine. Aminoimidazole ribotide + S-Adenosyl-L-methionine <=> 4-Amino-2-methyl-5-(phosphooxymethyl)pyrimidine + 5'-Deoxyadenosine + L-Methionine + Formate + CO (R03472, EC 4.1.99.17). Catalysed by phosphomethylpyrimidine synthase: XJ32_05610.
4) 4-Amino-2-methyl-5-(phosphooxymethyl)pyrimidine => 4-Amino-5-hydroxymethyl-2-methylpyrimidine diphosphate. Reaction R04509. No gene is listed for this step.
5) 4-Amino-5-hydroxymethyl-2-methylpyrimidine diphosphate + 2-(2-Carboxy-4-methylthiazol-5-yl)ethyl phosphate => Thiamin monophosphate. 4-Amino-5-hydroxymethyl-2-methylpyrimidine diphosphate + 2-(2-Carboxy-4-methylthiazol-5-yl)ethyl phosphate <=> Thiamin monophosphate + Diphosphate + CO2 (R10712, EC 2.5.1.3). Catalysed by thiamine-phosphate pyrophosphorylase: XJ32_01320.
6) Thiamin monophosphate => Thiamin diphosphate. ATP + Thiamin monophosphate <=> ADP + Thiamin diphosphate (R00617, EC 2.7.4.16). Catalysed by thiamine-monophosphate kinase: XJ32_06930.

Further reactions
  1-Deoxy-D-xylulose 5-phosphate + Iminoglycine + Thiocarboxy-[sulfur-carrier protein] => 2-[(2R,5Z)-2-Carboxy-4-methylthiazol-5(2H)-ylidene]ethyl phosphate. 1-Deoxy-D-xylulose 5-phosphate + Iminoglycine + Thiocarboxy-[sulfur-carrier protein] <=> 2-[(2R,5Z)-2-Carboxy-4-methylthiazol-5(2H)-ylidene]ethyl phosphate + Sulfur-carrier protein + 2 H2O (R10247, EC 2.8.1.10). Catalysed by thiazole synthase: XJ32_09375.
  Demethylmenaquinol => Menaquinol. Demethylmenaquinol + S-Adenosyl-L-methionine <=> Menaquinol + S-Adenosyl-L-homocysteine (R09736, EC 2.1.1.163). Catalysed by demethylmenaquinone methyltransferase / 2-methoxy-6-polyprenyl-1,4-benzoquinol methylase: XJ32_09285.
  4-Hydroxybenzoate + all-trans-Polyprenyl diphosphate => 4-Hydroxy-3-polyprenylbenzoate. all-trans-Polyprenyl diphosphate + 4-Hydroxybenzoate <=> 4-Hydroxy-3-polyprenylbenzoate + Diphosphate (R05000, EC 2.5.1.39). Catalysed by 4-hydroxybenzoate polyprenyltransferase: XJ32_01855.
  4-Hydroxy-3-polyprenylbenzoate => 2-Polyprenylphenol. 2-Polyprenylphenol + CO2 <=> 4-Hydroxy-3-polyprenylbenzoate (R04985, EC 4.1.1.98). Catalysed by 4-hydroxy-3-polyprenylbenzoate decarboxylase: XJ32_08925; flavin prenyltransferase: XJ32_07275.
  2-Methoxy-6-all-trans-polyprenyl-1,4-benzoquinol => 5-Methoxy-2-methyl-3-(all-trans-polyprenyl)benzene-1,4-diol. S-Adenosyl-L-methionine + 2-Methoxy-6-all-trans-polyprenyl-1,4-benzoquinol <=> S-Adenosyl-L-homocysteine + 5-Methoxy-2-methyl-3-(all-trans-polyprenyl)benzene-1,4-diol (R09737, EC 2.1.1.201). Catalysed by demethylmenaquinone methyltransferase / 2-methoxy-6-polyprenyl-1,4-benzoquinol methylase: XJ32_09285.
  Coproporphyrin III => Fe-coproporphyrin III. Fe-coproporphyrin III + 2 H+ <=> Coproporphyrin III + Fe2+ (R11329, EC 4.99.1.9). Catalysed by protoporphyrin/coproporphyrin ferrochelatase: XJ32_05910.
  Nicotinate D-ribonucleotide => Deamino-NAD+. ATP + Nicotinate D-ribonucleotide <=> Diphosphate + Deamino-NAD+ (R03005, EC 2.7.7.18). Catalysed by nicotinate-nucleotide adenylyltransferase: XJ32_06780.
  Deamino-NAD+ => NAD+. ATP + Deamino-NAD+ + Ammonia <=> AMP + Diphosphate + NAD+ (R00189, EC 6.3.1.5). Catalysed by NAD+ synthase: XJ32_08835.
  7,8-Dihydroneopterin => 6-(Hydroxymethyl)-7,8-dihydropterin. 7,8-Dihydroneopterin <=> Glycolaldehyde + 6-(Hydroxymethyl)-7,8-dihydropterin (R03504, EC 4.1.2.25). Catalysed by 7,8-dihydroneopterin aldolase/epimerase/oxygenase: XJ32_09680.
  6-(Hydroxymethyl)-7,8-dihydropterin => Dihydropteroate. 6-(Hydroxymethyl)-7,8-dihydropterin + 4-Aminobenzoate <=> Dihydropteroate + H2O (R03066, EC 2.5.1.15). Catalysed by dihydropteroate synthase: XJ32_01955.
  6-Hydroxymethyl-7,8-dihydropterin diphosphate => Dihydropteroate. 6-Hydroxymethyl-7,8-dihydropterin diphosphate + 4-Aminobenzoate <=> Diphosphate + Dihydropteroate (R03067, EC 2.5.1.15). Catalysed by dihydropteroate synthase: XJ32_01955.
  Dihydropteroate => Dihydrofolate. ATP + Dihydropteroate + L-Glutamate <=> ADP + Orthophosphate + Dihydrofolate (R02237, EC 6.3.2.12, 6.3.2.17). Catalysed by dihydrofolate synthase / folylpolyglutamate synthase: XJ32_00105.
  D-Glucose 1-phosphate => UDP-glucose. UTP + D-Glucose 1-phosphate <=> Diphosphate + UDP-glucose (R00289, EC 2.7.7.9). Catalysed by UTP--glucose-1-phosphate uridylyltransferase: XJ32_08955.
  UDP-glucose => UDP-glucuronate. UDP-glucose + H2O + 2 NAD+ <=> UDP-glucuronate + 2 NADH + 2 H+ (R00286, EC 1.1.1.22). Catalysed by UDPglucose 6-dehydrogenase: XJ32_05380, XJ32_08270.
  O-Phospho-4-hydroxy-L-threonine => 2-Amino-3-oxo-4-phosphonooxybutyrate. O-Phospho-4-hydroxy-L-threonine + NAD+ <=> 2-Amino-3-oxo-4-phosphonooxybutyrate + NADH + H+ (R05681, EC 1.1.1.262). Catalysed by 4-hydroxythreonine-4-phosphate dehydrogenase: XJ32_08555.
  2-Amino-3-oxo-4-phosphonooxybutyrate => 3-Amino-2-oxopropyl phosphate. 2-Amino-3-oxo-4-phosphonooxybutyrate <=> 3-Amino-2-oxopropyl phosphate + CO2 (R07406, EC 1.1.1.262). Catalysed by 4-hydroxythreonine-4-phosphate dehydrogenase: XJ32_08555.
  3-Amino-2-oxopropyl phosphate => Pyridoxine phosphate. 3-Amino-2-oxopropyl phosphate + 1-Deoxy-D-xylulose 5-phosphate <=> Pyridoxine phosphate + Orthophosphate + 2 H2O (R05838, EC 2.6.99.2). Catalysed by pyridoxine 5-phosphate synthase: XJ32_07965.
  6-Amino-6-deoxyfutalosine => Futalosine. 6-Amino-6-deoxyfutalosine + H2O <=> Futalosine + Ammonia (R10695, EC 3.5.4.40). Catalysed by aminodeoxyfutalosine deaminase: XJ32_06385.
  (8S)-3',8-Cyclo-7,8-dihydroguanosine 5'-triphosphate => Precursor Z. (8S)-3',8-Cyclo-7,8-dihydroguanosine 5'-triphosphate + H2O <=> Precursor Z + Diphosphate (R11372, EC 4.6.1.17). Catalysed by cyclic pyranopterin monophosphate synthase: XJ32_10725.
  8-Amino-7-(carboxyamino)nonanoate => Dethiobiotin. 8-Amino-7-(carboxyamino)nonanoate + ATP <=> Dethiobiotin + ADP + Orthophosphate (R12934, EC 6.3.3.3). Catalysed by dethiobiotin synthetase: XJ32_10275, XJ32_10350.
  Chorismate => 4-Amino-4-deoxychorismate. Chorismate + L-Glutamine <=> 4-Amino-4-deoxychorismate + L-Glutamate (R01716, EC 2.6.1.85). Catalysed by para-aminobenzoate synthetase component II: XJ32_03170; para-aminobenzoate synthetase / 4-amino-4-deoxychorismate lyase: XJ32_07575.
  4-Amino-4-deoxychorismate => 4-Aminobenzoate. 4-Amino-4-deoxychorismate <=> 4-Aminobenzoate + Pyruvate (R05553, EC 4.1.3.38). Catalysed by para-aminobenzoate synthetase / 4-amino-4-deoxychorismate lyase: XJ32_07575.
  GTP => 7,8-Dihydroneopterin 3'-triphosphate. GTP + H2O <=> 7,8-Dihydroneopterin 3'-triphosphate + Formate (R00424, EC 3.5.4.16). Catalysed by GTP cyclohydrolase IA: XJ32_08915; GTP cyclohydrolase I: XJ32_04915.
  4-Methyl-5-(2-phosphooxyethyl)thiazole + 4-Amino-5-hydroxymethyl-2-methylpyrimidine diphosphate => Thiamin monophosphate. 4-Amino-5-hydroxymethyl-2-methylpyrimidine diphosphate + 4-Methyl-5-(2-phosphooxyethyl)thiazole <=> Diphosphate + Thiamin monophosphate (R03223, EC 2.5.1.3). Catalysed by thiamine-phosphate pyrophosphorylase: XJ32_01320.
  NAD+ => NADP+. ATP + NAD+ <=> ADP + NADP+ (R00104, EC 2.7.1.23). Catalysed by NAD+ kinase: XJ32_09225.
  Tetrahydrofolate <=> THF-L-glutamate. ATP + Tetrahydrofolate + L-Glutamate <=> ADP + Orthophosphate + THF-L-glutamate (R00942, EC 6.3.2.17). Catalysed by dihydrofolate synthase / folylpolyglutamate synthase: XJ32_00105.
  L-Methionine => S-Adenosyl-L-methionine. Orthophosphate + Diphosphate + S-Adenosyl-L-methionine <=> ATP + L-Methionine + H2O (R00177, EC 2.5.1.6). Catalysed by S-adenosylmethionine synthetase: XJ32_06895.
  L-Cysteine => [Enzyme]-S-sulfanylcysteine. [Enzyme]-cysteine + L-Cysteine <=> [Enzyme]-S-sulfanylcysteine + L-Alanine (R07460, EC 2.8.1.7). Catalysed by cysteine desulfurase: XJ32_08495.
  THF-polyglutamate <=> THF-polyglutamate. ATP + THF-polyglutamate(n) + L-Glutamate <=> ADP + Orthophosphate + THF-polyglutamate(n+1) (R04241, EC 6.3.2.17). Catalysed by dihydrofolate synthase / folylpolyglutamate synthase: XJ32_00105.

Other genes on the map
  XJ32_00510: 2-amino-4-hydroxy-6-hydroxymethyldihydropteridine pyrophosphokinase [K00950; EC 2.7.6.3]

This pathway is Biosynthesis of cofactors - Helicobacter bilis.
KEGG pathway hbl01240
Class: Pathway map

Modules complete in this genome
  Adenine ribonucleotide biosynthesis, IMP => ADP,ATP (M00049)
  Pyrimidine ribonucleotide biosynthesis, UMP => UDP/UTP,CDP/CTP (M00052)
  Coenzyme A biosynthesis, pantothenate => CoA (M00120)
  Biotin biosynthesis, pimeloyl-ACP/CoA => biotin (M00123)
  Menaquinone biosynthesis, modified futalosine pathway (M00931)
